One subsystem of Lactobacillus sp. HMSC068B07 (Tjmoutinho/Lactobacillus), a genome-scale metabolic model of Lactobacillus sp. HMSC068B07: 6 reactions and 7 genes.
The model file names no subsystems; reactions are grouped by the subsystem or pathway that their identifiers have in BiGG, VMH, KEGG or MetaCyc, so a group may be only a fragment of its pathway.

reaction | equation | compartment | EC | gene rule | PMID
L-arogenate:2-oxoglutarate aminotransferase | Oxaloacetate + Pretyrosine ⇌ L-Aspartate + Prephenate | cytosol | 2.6.1.57, 2.6.1.78 | 1715120_._3_._peg_._1444 or 1715120_._3_._peg_._2186 | -
N-(5-Phospho-D-ribosyl)anthranilate:pyrophosphate phosphoribosyl-transferase | Anthranilate + PRPP → PPi + H+ + N-5-phosphoribosyl-anthranilate | cytosol | 2.4.2.18 | 1715120_._3_._peg_._1523 | -
N-(5-Phospho-beta-D-ribosyl)anthranilate ketol-isomerase | N-5-phosphoribosyl-anthranilate ⇌ 1-(2-carboxyphenylamino)-1-deoxyribulose 5-phosphate | cytosol | 5.3.1.24 | 1715120_._3_._peg_._1525 | -
1-(2-Carboxyphenylamino)-1-deoxy-D-ribulose-5-phosphate carboxy-lyase(cyclizing) | H+ + 1-(2-carboxyphenylamino)-1-deoxyribulose 5-phosphate → H2O + CO2 + Indoleglycerol phosphate | cytosol | 4.1.1.48 | 1715120_._3_._peg_._1524 | -
(1S,2R)-1-C-(indol-3-yl)glycerol 3-phosphate D-glyceraldehyde-3-phosphate-lyase | Indoleglycerol phosphate ⇌ Glyceraldehyde3-phosphate + indol | cytosol | 4.1.2.8, 4.2.1.20 | 1715120_._3_._peg_._1526 and 1715120_._3_._peg_._1527 | -
L-serine hydro-lyase (adding indole; L-tryptophan-forming) | L-Serine + indol → H2O + L-Tryptophan | cytosol | 4.2.1.122, 4.2.1.20 | 1715120_._3_._peg_._1526 and 1715120_._3_._peg_._1527 | -

Genes: 1715120_._3_._peg_._1526, 1715120_._3_._peg_._1527, 1715120_._3_._peg_._1444, 1715120_._3_._peg_._2186, 1715120_._3_._peg_._1525, 1715120_._3_._peg_._1523, 1715120_._3_._peg_._1524

Subsystem: Phenylalanine, tyrosine and tryptophan biosynthesis